One subsystem of Path2Models BMID000000141883, a genome-scale metabolic model of Verminephrobacter eiseniae (strain EF01-2): 2 reactions and 1 gene.
The model assigns no subsystems; reactions are grouped by the KEGG pathway of their KEGG reaction, so a group may be only a fragment of its pathway. Arrows are two-way because the pipeline did not curate directions.

1. 3alpha,7alpha-dihydroxy-5beta-cholestanoyl-CoA 25-epimerase, EC 5.1.99.4
   (25R)-3alpha,7alpha-dihydroxy-5beta-cholestan-26-oyl-CoA(4-) <-> (25S)-3α,7α-dihydroxy-5β-cholestanoyl-CoA  (intracellular)
   Genes: VEIS_RS02130

2. 3alpha,7alpha,12alpha-trihydroxy-5beta-cholestan-26-oyl-CoA 25-epimerase, EC 5.1.99.4
   (25R)-3alpha,7alpha,12alpha-trihydroxy-5beta-cholestan-26-oyl-CoA(4-) <-> (25S)-3α,7α,12α-trihydroxy-5β-cholestanoyl-CoA  (intracellular)
   Genes: VEIS_RS02130

Subsystem: Primary bile acid biosynthesis